# De Novo Triacylglycerol Biosynthesis TG(8:0/17:0/i-16:0) (SMP0106453, PW107494)

Organism: Rattus norvegicus
Category: Metabolic

## Summary
A triglyceride (TG, triacylglycerol, TAG, or triacylglyceride) is an ester derived from glycerol and three fatty acids. Triglycerides are the main constituents of body fat in humans and other animals, as well as vegetable fat. They are also present in the blood to enable the bidirectional transference of adipose fat and blood glucose from the liver, and are a major component of human skin oils (Wikipedia). De novo biosynthesis of triglycerides is also known as the phosphatidic acid pathway, and it is mainly associated with the liver and adipose tissue. All membrane-localized enzymes are coloured dark green in the image. First, dihydroxyacetone phosphate (or glycerone phosphate) from glycolysis is used by the cytosolic enzyme glycerol-3-phosphate dehydrogenase [NAD(+)] to synthesize sn-glycerol 3-phosphate. Second, the mitochondrial outer membrane enzyme glycerol-3-phosphate acyltransferase esterifies an acyl-group to the sn-1 position of sn-glycerol 3-phosphate to form 1-acyl-sn-glycerol 3-phosphate (lysophosphatidic acid or LPA). The next three steps are localized to the endoplasmic reticulum membrane. The enzyme 1-acyl-sn-glycerol-3-phosphate acyltransferase converts LPA into phosphatidic acid (1,2-diacyl-sn-glycerol 3-phosphate) by esterifying an acyl-group to the sn-2 position of the glycerol backbone. Next, magnesium-dependent phosphatidate phosphatase catalyzes the conversion of phosphatidic acid into diacylglycerol. Last, the enzyme diacylglycerol O-acyltransferase synthesizes triacylglycerol from diacylglycerol and a fatty acyl-CoA.

## Steps
1. NADH + Dihydroxyacetone phosphate + Hydrogen Ion => NAD + Glycerol 3-phosphate; catalysed by Glycerol-3-phosphate dehydrogenase [NAD(+)], cytoplasmic (Gpd1l)
2. Octanoyl-CoA + Glycerol 3-phosphate => Coenzyme A + LPA(8:0/0:0); catalysed by Glycerol-3-phosphate acyltransferase 2, mitochondrial (Gpat2)
3. Transport: LPA(8:0/0:0) [Mitochondrial Outer Membrane] => LPA(8:0/0:0) [Endoplasmic Reticulum Membrane]
4. LPA(8:0/0:0) + Heptadecanoyl-CoA => Coenzyme A + PA(8:0/17:0); catalysed by 1-acylglycerol-3-phosphate O-acyltransferase 1
5. Water + PA(8:0/17:0) => Phosphate + DG(8:0/17:0/0:0); catalysed by Lipin 2
6. Isohexadecanoyl-CoA + DG(8:0/17:0/0:0) => Coenzyme A + TG(8:0/17:0/i-16:0); catalysed by Diacylglycerol O-acyltransferase (Dgat1)

## Linked pathways
Glycolysis via Dihydroxyacetone phosphate

## Proteins
Glycerol-3-phosphate dehydrogenase [NAD(+)] (Gpd1l, D3ZAP9); Glycerol-3-phosphate acyltransferase 2, mitochondrial (Gpat2, D3ZI76); 1-acylglycerol-3-phosphate O-acyltransferase 1; Lipin 2; Diacylglycerol O-acyltransferase 1 (Dgat1, Q9ERM3)

## Metabolites
Coenzyme A; DG(8:0/17:0/0:0); Dihydroxyacetone phosphate; Glycerol 3-phosphate; Heptadecanoyl-CoA; Hydrogen Ion; Isohexadecanoyl-CoA; LPA(8:0/0:0); NAD; NADH; Octanoyl-CoA; PA(8:0/17:0); Phosphate; TG(8:0/17:0/i-16:0); Water